One subsystem of AGORA2 Escherichia coli 5905, a genome-scale metabolic model of Escherichia coli 5905, version 2.01: 24 reactions and 21 genes.

1. S-Adenosyl-L-methionine:zymosterol C-methyltransferase
   S-Adenosyl-L-methionine + zymosterol ⇌ S-Adenosyl-L-homocysteine + Fecosterol + H+  (cytosol)
   Genes: WP_000816232.1 or BE22_RS07110

2. S-Adenosyl-L-methionine: Cycloartenol Methyltransferase
   S-Adenosyl-L-methionine + Cycloartenol ⇌ 24-Methylenecycloartanol + S-Adenosyl-L-homocysteine + H+  (cytosol)
   Genes: WP_000816232.1 or BE22_RS07110

3. S-Adenosyl-L-methionine:cytochrome-c-L-lysine N6-methyltransferase
   Protein N6,N6-dimethyl-L-lysine + S-Adenosyl-L-methionine ⇌ Protein N6,N6,N6-trimethyl-L-lysine + S-Adenosyl-L-homocysteine  (cytosol)
   Genes: BE22_RS10035

4. S-Adenosyl-L-methionine:calmodulin-L-lysine N6-methyltransferase
   S-Adenosyl-L-methionine + Calmodulin L-lysine ⇌ S-Adenosyl-L-homocysteine + Calmodulin N6-methyl-L-lysine + H+  (cytosol)
   Genes: BE22_RS10035

5. S-adenosyl-L-methionine:16-methoxy-2,3-dihydro-3-hydroxytabersonine N-methyltransferase
   16-Methoxy-2,3-dihydro-3-hydroxytabersonine + S-Adenosyl-L-methionine ⇌ S-Adenosyl-L-homocysteine + Deacetoxyvindoline + H+  (cytosol)
   Genes: BE22_RS23655 or WP_000805473.1

6. S-Adenosyl-L-methionine:5,7,4-trihydroxyflavone 4-O-methyltransferase
   S-Adenosyl-L-methionine + Apigenin ⇌ Acacetin + S-Adenosyl-L-homocysteine + H+  (cytosol)
   Genes: WP_000098902.1 or BE22_RS13500

7. hydroxycinnamoyl-CoA:anthocyanidin 3,5-diglucoside 5-O-glucoside-6-O-hydroxycinnamoyltransferase
   Caffeoyl-CoA + Pelargonidin 3,5-di-beta-D-glucoside ⇌ CoA + H+ + Pelargonidin 3-glucoside 5-caffeoylglucoside  (cytosol)
   Genes: BE22_RS02170

8. hydroxycinnamoyl-CoA:anthocyanidin 3,5-diglucoside 5-O-glucoside-6-O-hydroxycinnamoyltransferase
   Caffeoyl-CoA + Delphinidin 3,5-diglucoside ⇌ CoA + Delphinidin 3-glucoside 5-caffoyl-glucoside + H+  (cytosol)
   Genes: BE22_RS02170

9. hydroxycinnamoyl-CoA:anthocyanidin 3,5-diglucoside 5-O-glucoside-6-O-hydroxycinnamoyltransferase
   4-coumaroyl-CoA(4-) + Pelargonidin 3,5-di-beta-D-glucoside ⇌ Pelargonidin 3-O-beta-D-glucoside 5-O-(6-coumaroyl-beta-D-glucoside) + CoA  (cytosol)
   Genes: BE22_RS02170

10. hydroxycinnamoyl-CoA:anthocyanidin 3,5-diglucoside 5-O-glucoside-6-O-hydroxycinnamoyltransferase
   4-coumaroyl-CoA(4-) + Delphinidin 3,5-diglucoside ⇌ Delphinidin 3-O-beta-D-glucoside 5-O-(6-coumaroyl-beta-D-glucoside) + CoA  (cytosol)
   Genes: BE22_RS02170

11. hydroxycinnamoyl-CoA:anthocyanidin 3,5-diglucoside 5-O-glucoside-6-O-hydroxycinnamoyltransferase
   Caffeoyl-CoA + Cyanin ⇌ Cyanidin 3-glucoside 5-caffeoylglucoside + CoA + H+  (cytosol)
   Genes: BE22_RS02170

12. hydroxycinnamoyl-CoA:anthocyanidin 3,5-diglucoside 5-O-glucoside-6-O-hydroxycinnamoyltransferase
   4-coumaroyl-CoA(4-) + Cyanin ⇌ Cyanidin 3-O-beta-D-glucoside 5-O-(6-coumaroyl-beta-D-glucoside) + CoA  (cytosol)
   Genes: BE22_RS02170

13. Kievitone-hydrate hydro-lyase
   Kievitone hydrate ⇌ H2O + Kievitone  (cytosol)
   Genes: BE22_RS15940

14. 4-Methylumbelliferyl-acetate acylhydrolase
   4-Methylumbelliferyl acetate + H2O ⇌ Acetate + H+ + Hymecromone  (cytosol)
   Genes: WP_000801801.1 or BE22_RS21565

15. Malonyl-CoA:anthranilate N-malonyltransferase
   anthranilate + Malonyl-CoA ⇌ CoA + N-Malonylanthranilate  (cytosol)
   Genes: WP_001186650.1 or BE22_RS23505

16. (R)-mandelate:NAD+ 2-oxidoreductase
   NAD+ + (R)-Mandelate ⇌ Benzoylformate + H+ + NADH  (cytosol)
   Genes: BE22_RS04000 or WP_000799956.1

17. Orsellinate carboxy-lyase
   H+ + Orsellinate ⇌ CO2 + Orcinol  (cytosol)
   Genes: WP_000863205.1

18. quercetin:oxygen 2,3-oxidoreductase (decyclizing)
   O2 + Quercetin ⇌ 2-Protocatechoylphloroglucinolcarboxylate + carbon monoxide  (cytosol)
   Genes: WP_000639806.1

19. (R)-(+)-Citronellal:NAD+ Oxidoreductase
   H2O + NAD+ + (R)-(+)-Citronellal ⇌ Citronellate + 2 H+ + NADH  (cytosol)
   Genes: WP_000799956.1 or BE22_RS04000

20. (S)-(-)-Citronellal:NAD+ Oxidoreductase
   H2O + NAD+ + (S)-3,7-Dimethyloct-6-enal ⇌ Citronellate + 2 H+ + NADH  (cytosol)
   Genes: BE22_RS04000 or WP_000799956.1

21. thiomorpholine-3-carboxylate:NADP+ 5,6-oxidoreductase
   NADP+ + Thiomorpholine 3-carboxylate ⇌ 3,4-Dehydrothiomorpholine-3-carboxylate + H+ + NADPH  (cytosol)
   Genes: WP_001028095.1 or BE22_RS19110

22. thiomorpholine-3-carboxylate:NAD+ 5,6-oxidoreductase
   NAD+ + Thiomorpholine 3-carboxylate ⇌ 3,4-Dehydrothiomorpholine-3-carboxylate + H+ + NADH  (cytosol)
   Genes: BE22_RS19110 or WP_001028095.1

23. violaxanthin-neoxanthin isomerase (epoxide-opening)
   Violaxanthin ⇌ Neoxanthin  (cytosol)
   Genes: BE22_RS24325 or BE22_RS20260

24. violaxanthin-neoxanthin isomerase (epoxide-opening)
   9-cis-Neoxanthin ⇌ 9-cis-Violaxanthin  (cytosol)
   Genes: BE22_RS20260 or BE22_RS24325

Subsystem: Flavonoid, isoflavonoid, and polyphenol metabolism